BiGGr 562_19635: Citric Acid Cycle
Organism: Escherichia coli (genome 562.19635)
12 reactions and 21 genes.
The model file names no subsystems; reactions are grouped by the subsystem or pathway that their identifiers have in BiGG, VMH, KEGG or MetaCyc, so a group may be only a fragment of its pathway.

1. fumarate reductase (FRD3), EC 1.3.99.1
   2-demethylmenaquinol-8 + fumarate(2-) -> 2-demethylmenaquinone-8 + succinate(2-)  (cytosol)
   Genes: OHNHADJM_04288 and OHNHADJM_04287 and OHNHADJM_04289 and OHNHADJM_04290

2. succinyl-CoA synthetase (ADP-forming) (SUCOAS), EC 6.2.1.5
   ATP(4-) + coenzyme A(4-) + succinate(2-) <-> ADP(3-) + phosphate + succinyl-CoA(5-)  (cytosol)
   Genes: OHNHADJM_00717 and OHNHADJM_00716

3. fumarase (FUM), EC 4.2.1.2
   fumarate(2-) + H2O <-> (S)-malate(2-)  (cytosol)
   Genes: OHNHADJM_01591 or OHNHADJM_04255 or OHNHADJM_01590

4. Malate dehydrogenase (menaquinone 8 as acceptor) (MDH3)
   (S)-malate(2-) + menaquinone-8 -> menaquinol-8 + oxaloacetate(2-)  (cytosol)
   Genes: OHNHADJM_02240

5. fumarate reductase (FRD2)
   fumarate(2-) + menaquinol-8 -> menaquinone-8 + succinate(2-)  (cytosol)
   Genes: OHNHADJM_04288 and OHNHADJM_04287 and OHNHADJM_04289 and OHNHADJM_04290

6. citrate synthase (CS), EC 2.3.3.1, 2.3.3.16, 2.3.3.3
   acetyl-CoA(4-) + H2O + oxaloacetate(2-) -> citrate(3-) + coenzyme A(4-) + hydron  (cytosol)
   Genes: OHNHADJM_00708

7. Citrate lyase (CITL), EC 4.1.3.6
   citrate(3-) -> acetate + oxaloacetate(2-)  (cytosol)
   Genes: OHNHADJM_00618 and OHNHADJM_00621 and OHNHADJM_00620 and OHNHADJM_00619

8. 2-Oxogluterate dehydrogenase (AKGDH), EC 1.2.1.52, 1.2.4.2, 1.8.1.4
   2-oxoglutarate(2-) + coenzyme A(4-) + NAD(1-) -> CO2 + NADH(2-) + succinyl-CoA(5-)  (cytosol)
   Genes: OHNHADJM_00715 and OHNHADJM_00115 and OHNHADJM_00714

9. Malate dehydrogenase (ubiquinone 8 as acceptor) (MDH2)
   (S)-malate(2-) + ubiquinone-8 -> oxaloacetate(2-) + ubiquinol-8  (cytosol)
   Genes: OHNHADJM_02240

10. malate oxidase (MOX), EC 1.1.5.4
   (S)-malate(2-) + dioxygen -> hydrogen peroxide + oxaloacetate(2-)  (cytosol)

11. aconitase (half-reaction B, Isocitrate hydro-lyase) (ACONTb), EC 4.2.1.3
   cis-aconitate(3-) + H2O <-> isocitrate(3-)  (cytosol)
   Genes: OHNHADJM_00117 or OHNHADJM_01263

12. isocitrate dehydrogenase (NADP) (ICDHyr), EC 1.1.1.42
   isocitrate(3-) + NADP(3-) <-> 2-oxoglutarate(2-) + CO2 + NADPH(4-)  (cytosol)
   Genes: OHNHADJM_01132

Genes: OHNHADJM_00708, OHNHADJM_01132, OHNHADJM_04288, OHNHADJM_04287, OHNHADJM_04289, OHNHADJM_04290, OHNHADJM_01591, OHNHADJM_04255, OHNHADJM_01590, OHNHADJM_00618, OHNHADJM_00621, OHNHADJM_00620, OHNHADJM_00619, OHNHADJM_00715, OHNHADJM_00115, OHNHADJM_00714, OHNHADJM_02240, OHNHADJM_00717, OHNHADJM_00716, OHNHADJM_00117, OHNHADJM_01263